A KEGG organism pathway
Organism: Staphylococcus aureus subsp. aureus 11819-97 (CA-MRSA) (Prokaryotes > Bacteria > Bacilli > Staphylococcus)
Projected from a reference pathway through KEGG orthologs, so not all of it need apply to this organism.

Reactions
- 3-Oxo-OPC8-CoA => OPC6-CoA. OPC6-CoA + Acetyl-CoA <=> CoA + 3-Oxo-OPC8-CoA (R07891, EC 2.3.1.16). Catalysed by acetyl-CoA acyltransferase: MS7_0217.
- 3-Oxo-OPC6-CoA => OPC4-CoA. OPC4-CoA + Acetyl-CoA <=> CoA + 3-Oxo-OPC6-CoA (R07895, EC 2.3.1.16). Catalysed by acetyl-CoA acyltransferase: MS7_0217.
- 3-Oxo-OPC4-CoA => (+)-7-Isojasmonic acid CoA. (+)-7-Isojasmonic acid CoA + Acetyl-CoA <=> CoA + 3-Oxo-OPC4-CoA (R07899, EC 2.3.1.16). Catalysed by acetyl-CoA acyltransferase: MS7_0217.

The pathway described above: alpha-Linolenic acid metabolism - Staphylococcus aureus subsp. aureus 11819-97 (CA-MRSA)
KEGG pathway suz00592
Class: Metabolism > Lipid metabolism
